One subsystem of AGORA2 Acinetobacter johnsonii CIP 64 6, a genome-scale metabolic model of Acinetobacter johnsonii CIP 64 6, version 2.01: 18 reactions and 5 genes.

1. Hydrolysis of L-alanyl-L-aspartate, EC 3.4.11.23
   L-alanyl-L-aspartate + Water <=> L-alanine + L-aspartate  (cytosol)
   Genes: (F986_RS13145 or WP_004696545.1 or F986_RS15045) or F986_RS05495 or F986_RS16055
   MetaNetX MNXR63966

2. Hydrolysis of L-alanyl-L-glutamine, EC 3.4.11.23
   L-alanyl-L-glutamine + Water <=> L-alanine + L-glutamine  (cytosol)
   Genes: (WP_004696545.1 or F986_RS15045 or F986_RS13145) or F986_RS05495 or F986_RS16055
   MetaNetX MNXR63967

3. Hydrolysis of L-alanyl-L-glutamate, EC 3.4.11.23
   L-alanyl-L-glutamate + Water <=> L-alanine + L-glutamate  (cytosol)
   Genes: (WP_004696545.1 or F986_RS15045 or F986_RS13145) or F986_RS05495 or F986_RS16055
   MetaNetX MNXR46338

4. Hydrolysis of L-alanylglycine, EC 3.4.11.23
   L-alanylglycine + Water <=> L-alanine + Glycine  (cytosol)
   Genes: (F986_RS13145 or F986_RS15045 or WP_004696545.1) or F986_RS05495 or F986_RS16055
   MetaNetX MNXR63968

5. Hydrolysis of L-alanyl-L-histidine, EC 3.4.11.23
   L-alanyl-L-histidine + Water <=> L-alanine + L-histidine  (cytosol)
   Genes: (WP_004696545.1 or F986_RS15045 or F986_RS13145) or F986_RS05495 or F986_RS16055
   MetaNetX MNXR63969

6. Hydrolysis of L-alanyl-L-leucine, EC 3.4.11.23
   L-alanyl-L-leucine + Water <=> L-alanine + L-leucine  (cytosol)
   Genes: (WP_004696545.1 or F986_RS15045 or F986_RS13145) or F986_RS05495 or F986_RS16055
   MetaNetX MNXR14387

7. Hydrolysis of L-alanyl-L-threonine, EC 3.4.11.23
   L-alanyl-L-threonine + Water <=> L-alanine + L-threonine  (cytosol)
   Genes: (F986_RS13145 or WP_004696545.1 or F986_RS15045) or F986_RS05495 or F986_RS16055
   MetaNetX MNXR80879

8. Hydrolysis of L-methionyl-L-alanine, EC 3.4.11.23
   Water + L-methionyl-L-alanine <=> L-alanine + L-methionine  (cytosol)
   Genes: (F986_RS15045 or WP_004696545.1 or F986_RS13145) or F986_RS05495 or F986_RS16055
   MetaNetX MNXR80876

9. Hydrolysis of Glycyl-L-methionine, EC 3.4.11.23
   Glycyl-L-methionine + Water <=> Glycine + L-methionine  (cytosol)
   Genes: (F986_RS15045 or WP_004696545.1 or F986_RS13145) or F986_RS05495 or F986_RS16055
   MetaNetX MNXR63965

10. Hydrolysis of Glycyl-L-asparagine, EC 3.4.11.23
   Glycyl-L-asparagine + Water <=> L-asparagine + Glycine  (cytosol)
   Genes: (F986_RS13145 or WP_004696545.1 or F986_RS15045) or F986_RS05495 or F986_RS16055
   MetaNetX MNXR63971

11. Hydrolysis of Glycyl-L-aspartate, EC 3.4.11.23
   Glycyl-L-aspartate + Water <=> L-aspartate + Glycine  (cytosol)
   Genes: (F986_RS13145 or F986_RS15045 or WP_004696545.1) or F986_RS05495 or F986_RS16055
   MetaNetX MNXR63975

12. Hydrolysis of Glycyl-L-glutamine, EC 3.4.11.23
   Glycyl-L-glutamine + Water <=> L-glutamine + Glycine  (cytosol)
   Genes: (WP_004696545.1 or F986_RS15045 or F986_RS13145) or F986_RS05495 or F986_RS16055
   MetaNetX MNXR63972

13. Hydrolysis of Glycyl-L-glutamate, EC 3.4.11.23
   Glycyl-L-glutamate + Water <=> L-glutamate + Glycine  (cytosol)
   Genes: (F986_RS13145 or WP_004696545.1 or F986_RS15045) or F986_RS05495 or F986_RS16055
   MetaNetX MNXR63973

14. Hydrolysis of Glycylleucine, EC 3.4.11.2
   Glycylleucine + Water <=> Glycine + L-leucine  (cytosol)
   Genes: (F986_RS15045 or WP_004696545.1 or F986_RS13145) or F986_RS05495 or F986_RS16055
   MetaNetX MNXR100349

15. Hydrolysis of Glycylphenylalanine, EC 3.4.11.2
   Glycylphenylalanine + Water <=> Glycine + L-phenylalanine  (cytosol)
   Genes: (F986_RS13145 or F986_RS15045 or WP_004696545.1) or F986_RS05495 or F986_RS16055
   MetaNetX MNXR100357

16. Hydrolysis of Prolylglycine, EC 3.4.13.18
   Glycylproline + Water <=> Glycine + L-proline  (cytosol)
   Genes: (WP_004696545.1 or F986_RS15045 or F986_RS13145) or F986_RS05495 or F986_RS16055
   MetaNetX MNXR100360

17. Hydrolysis of Glycyl-L-tyrosine, EC 3.4.11.23
   Glycyl-L-tyrosine + Water <=> Glycine + L-tyrosine  (cytosol)
   Genes: (F986_RS15045 or WP_004696545.1 or F986_RS13145) or F986_RS05495 or F986_RS16055
   MetaNetX MNXR29607

18. Gly-Cys aminopeptidase
   Gly-Cys + Water => L-cysteine + Glycine  (cytosol)
   Genes: (F986_RS13145 or WP_004696545.1 or F986_RS15045) or F986_RS05495 or F986_RS16055
   MetaNetX MNXR29604

Subsystem: Peptide metabolism